AGORA2 Escherichia coli MS 146 1: Glyoxylate and dicarboxylate metabolism
Organism: Escherichia coli MS 146 1
21 reactions and 42 genes.

- 2-Hydroxy-3-oxoadipate + Carbon dioxide ⇌ 2-Oxoglutarate + glyoxylate + proton in the cytosol. 2-Hydroxy-3-oxoadipate glyoxylate-lyase (carboxylating), encoded by HMPREF9543_RS03835.
- 2 glyoxylate + proton → 2-Hydroxy-3-oxopropanoate + Carbon dioxide in the cytosol. glyoxalate carboligase (EC 4.1.1.47), encoded by HMPREF9543_RS00100 or WP_001096881.1. MetaNetX MNXR2736.
- 3-hydroxypyruvate ⇌ 2-Hydroxy-3-oxopropanoate in the cytosol. hydroxypyruvate isomerase (EC 5.3.1.22), encoded by HMPREF9543_RS00105 or WP_000943544.1 or HMPREF9543_RS13580. MetaNetX MNXR3014.
- 2-Hydroxy-3-oxopropanoate + proton + Nicotinamide adenine dinucleotide - reduced → D-glycerate + Nicotinamide adenine dinucleotide in the cytosol. tartronate semialdehyde reductase irreversible, encoded by (WP_000765839.1 or HMPREF9543_RS00110 or HMPREF9543_RS15470 or WP_001303675.1) or (WP_001303675.1 or HMPREF9543_RS15470 or HMPREF9543_RS00110 or WP_000765839.1).
- ATP + D-glycerate → D-Glycerate 2-phosphate + ADP + proton in the cytosol. Glycerate Kinase (EC 2.7.1.165, 2.7.1.31), encoded by WP_000789751.1 or HMPREF9543_RS02060 or HMPREF9543_RS03145. KEGG R08572; MetaNetX MNXR100329.
- 2-Hydroxy-3-oxopropanoate + proton + Nicotinamide adenine dinucleotide phosphate - reduced ⇌ D-glycerate + Nicotinamide adenine dinucleotide phosphate in the cytosol. tartronate semialdehyde reductase, NADP (EC 1.1.1.60), encoded by (WP_000765839.1 or HMPREF9543_RS00110 or HMPREF9543_RS15470 or WP_001303675.1) or (HMPREF9543_RS00110 or WP_000765839.1 or HMPREF9543_RS15470 or WP_001303675.1). MetaNetX MNXR6034.
- glyoxylate + Water + Nicotinamide adenine dinucleotide → 2 proton + Nicotinamide adenine dinucleotide - reduced + oxalate(2-) in the cytosol. Glyoxylate Oxidase, encoded by WP_000115954.1 or WP_000183980.1 or WP_000153502.1. MetaNetX MNXR100304.
- Coenzyme A + proton + L-malate ⇌ Acetyl-CoA + glyoxylate + Water in the cytosol. Glyoxylate synthase, reversible (EC 2.3.3.9), encoded by 749540.3.333_45.peg or 749540.3.870_44.peg. MetaNetX MNXR3388.
- Formate + Nicotinamide adenine dinucleotide → Carbon dioxide + Nicotinamide adenine dinucleotide - reduced in the cytosol. Formate Dehydrogenase (EC 1.2.1.2), encoded by HMPREF9543_RS08995 or (HMPREF9543_RS00460 or HMPREF9543_RS00465) or HMPREF9543_RS08990 or HMPREF9543_RS15990 or (HMPREF9543_RS14435 or HMPREF9543_RS14430) or HMPREF9543_RS00475 or HMPREF9543_RS00470 or HMPREF9543_RS14425. Rhea 15988; KEGG R00519; MetaNetX MNXR99475.
- Formamide ⇌ hydrogen cyanide + Water in the cytosol. Formamide hydro-lyase, encoded by WP_001199390.1.
- glycolaldehyde + Water + Nicotinamide adenine dinucleotide ⇌ glycolate + 2 proton + Nicotinamide adenine dinucleotide - reduced in the cytosol. Glycolaldehyde dehydrogenase (EC 1.2.1.21), encoded by HMPREF9543_RS06040. MetaNetX MNXR2565.
- glycolate + O2 → glyoxylate + Hydrogen peroxide in the cytosol. Glycolate oxidase (EC 1.1.3.15), encoded by (WP_000026117.1 or WP_000943100.1) or (unknown gene and HMPREF9543_RS20370). Rhea 25314; KEGG R00475; MetaNetX MNXR100338.
- glycolate + Ubiquinone-8 → glyoxylate + Ubiquinol-8 in the cytosol. Glycolate oxidase (EC 1.1.3.15), encoded by HMPREF9543_RS20370 and HMPREF9543_RS20360 and HMPREF9543_RS20365. MetaNetX MNXR55600.
- glycolate + Menaquinone 8 → glyoxylate + Menaquinol 8 in the cytosol. Glycolate oxidase (EC 1.1.3.15), encoded by HMPREF9543_RS20360 and HMPREF9543_RS20370 and HMPREF9543_RS20365. MetaNetX MNXR69173.
- 2-Demethylmenaquinone 8 + glycolate → 2-Demethylmenaquinol 8 + glyoxylate in the cytosol. Glycolate oxidase (EC 1.1.3.15), encoded by HMPREF9543_RS20365 and HMPREF9543_RS20370 and HMPREF9543_RS20360. MetaNetX MNXR69174.
- proton + (S)-lactaldehyde + Nicotinamide adenine dinucleotide - reduced ⇌ (S)-propane-1,2-diol + Nicotinamide adenine dinucleotide in the cytosol. lacaldehyde reductase (S-propane-1,2-diol forming) (EC 1.1.1.77), encoded by (HMPREF9543_RS13765 or WP_000013588.1) or (HMPREF9543_RS13765 or WP_000013588.1). Rhea 15936; KEGG R02258; MetaNetX MNXR95714.
- 2-phosphonatoglycolate(3-) + Water → glycolate + hydrogenphosphate in the cytosol. Phosphoglycolate Phosphatase (EC 3.1.3.18), encoded by HMPREF9543_RS11320 or WP_001031729.1. MetaNetX MNXR4193.
- proton + L-tartrate → Carbon dioxide + D-glycerate in the cytosol. (R,R)-tartrate carboxy-lyase (D-glycerate-forming), irreversible, encoded by HMPREF9543_RS11850 and HMPREF9543_RS11850.
- L-tartrate → Water + Oxaloacetate in the cytosol. L(+)-tartrate dehydratase (EC 4.2.1.32), encoded by HMPREF9543_RS15755 or HMPREF9543_RS15760. MetaNetX MNXR8544.
- Nicotinamide adenine dinucleotide + L-tartrate ⇌ proton + Nicotinamide adenine dinucleotide - reduced + Oxaloglycolate in the cytosol. tartrate dehydrogenase (EC 1.1.1.93), encoded by (HMPREF9543_RS11850 and HMPREF9543_RS11850) or HMPREF9543_RS11850. MetaNetX MNXR93883.
- Nicotinamide adenine dinucleotide + meso-Tartrate ⇌ proton + Nicotinamide adenine dinucleotide - reduced + Oxaloglycolate in the cytosol. meso-Tartaric acid:NAD+ oxidoreductase (EC 1.1.1.93), encoded by (HMPREF9543_RS11850 and HMPREF9543_RS11850) or HMPREF9543_RS11850. MetaNetX MNXR7120.

Genes: HMPREF9543_RS03835, HMPREF9543_RS08995, HMPREF9543_RS00460, HMPREF9543_RS00465, HMPREF9543_RS08990, HMPREF9543_RS15990, HMPREF9543_RS14435, HMPREF9543_RS14430, HMPREF9543_RS00475, HMPREF9543_RS00470, HMPREF9543_RS14425, WP_001199390.1, HMPREF9543_RS06040, HMPREF9543_RS00100, WP_001096881.1, WP_000115954.1, WP_000183980.1, WP_000153502.1, 749540.3.333_45.peg, 749540.3.870_44.peg, WP_000789751.1, HMPREF9543_RS02060, HMPREF9543_RS03145, WP_000026117.1, WP_000943100.1, HMPREF9543_RS20370, HMPREF9543_RS20360, HMPREF9543_RS20365, HMPREF9543_RS00105, WP_000943544.1, HMPREF9543_RS13580, HMPREF9543_RS13765, WP_000013588.1, HMPREF9543_RS11320, WP_001031729.1, HMPREF9543_RS11850, HMPREF9543_RS15755, HMPREF9543_RS15760, WP_000765839.1, HMPREF9543_RS00110, HMPREF9543_RS15470, WP_001303675.1